Pathway: 2-Oxocarboxylic acid metabolism - Mesoplasma syrphidae
KEGG pathway msyr01210
Organism: Mesoplasma syrphidae (Prokaryotes > Bacteria > Mycoplasmatota > Mesoplasma)
Derived from the reference map by orthology, which does not show that the pathway is active here.
Only part of this genome's gene assignments is listed here.
Class: Pathway map

2-Oxocarboxylic acids, also called 2-oxo acids and alpha-keto acids, are the most elementary set of metabolites that includes pyruvate (2-oxopropanoate), 2-oxobutanoate, oxaloacetate (2-oxosuccinate) and 2-oxoglutarate. This diagram illustrates the architecture of chain extension and modification reaction modules for 2-oxocarboxylic acids. The chain extension module RM001 is a tricarboxylic pathway where acetyl-CoA derived carbon is used to extend the chain length by one. The chain modification modules RM002 (including RM032) and RM033, together with a reductive amination step (RC00006 or RC00036), generate basic and branched-chain amino acids, respectively. The modification module RM030 is used in the biosynthesis of glucosinolates, a class of plant secondary metabolites, for conversion to oxime followed by addition of thio-glucose moiety. Furthermore, the chain extension from 2-oxoadipate to 2-oxosuberate is followed by coenzyme B biosynthesis in methonogenic archaea.

## Reactions
- 2-Oxoglutarate => Succinyl-CoA. 2-Oxoglutarate + CoA + NAD+ <=> Succinyl-CoA + CO2 + NADH + H+ (R08549, EC 1.2.1.105). Catalysed by dihydrolipoyl dehydrogenase: lpdA (CXP39_00265).
- 2-Oxoadipate => Glutaryl-CoA. 2-Oxoadipate + CoA + NAD+ <=> Glutaryl-CoA + CO2 + NADH + H+ (R01933, EC 1.2.1.-). Catalysed by dihydrolipoyl dehydrogenase: lpdA.
- Pyruvate => Acetyl-CoA. Pyruvate + CoA + NAD+ <=> Acetyl-CoA + CO2 + NADH + H+ (R00209, EC 1.2.1.104). Catalysed by pyruvate dehydrogenase E1 component subunit alpha: CXP39_00280; pyruvate dehydrogenase E1 component subunit beta: CXP39_00275; dihydrolipoyl dehydrogenase: lpdA; pyruvate dehydrogenase E2 component (dihydrolipoyllysine-residue acetyltransferase): CXP39_00270.
- 3-Methyl-2-oxobutanoic acid => 2-Methylpropanoyl-CoA. 3-Methyl-2-oxobutanoic acid + CoA + NAD+ <=> 2-Methylpropanoyl-CoA + CO2 + NADH + H+ (R01210, EC 1.2.1.25). Catalysed by dihydrolipoyl dehydrogenase: lpdA.
- (S)-3-Methyl-2-oxopentanoic acid => (S)-2-Methylbutanoyl-CoA. (S)-3-Methyl-2-oxopentanoic acid + CoA + NAD+ <=> (S)-2-Methylbutanoyl-CoA + CO2 + NADH + H+ (R03171, EC 1.2.1.25). Catalysed by dihydrolipoyl dehydrogenase: lpdA.
- 4-Methyl-2-oxopentanoate => 3-Methylbutanoyl-CoA. 4-Methyl-2-oxopentanoate + CoA + NAD+ <=> 3-Methylbutanoyl-CoA + CO2 + NADH + H+ (R01651, EC 1.2.1.25). Catalysed by dihydrolipoyl dehydrogenase: lpdA.

## Modules complete in this genome
- Pyruvate oxidation, pyruvate => acetyl-CoA (M00307)
